One subsystem of AGORA 1.03 Brevundimonas diminuta 470-4, a genome-scale metabolic model of Brevundimonas diminuta 470-4: 30 reactions and 13 genes.

1. 3-deoxy-D-manno-octulosonic-acid 8-phosphate synthease, reversible
   D-Arabinose 5-phosphate + H2O + Phosphoenolpyruvate <-> 3-Deoxy-D-manno-octulosonate 8-phosphate + phosphate  (cytosol)
   Genes: g.29103.CDS.558

2. 3-deoxy-manno-octulosonate-8-phosphatase, EC 3.1.3.45
   H2O + 3-Deoxy-D-manno-octulosonate 8-phosphate -> 3-Deoxy-D-manno-2-octulosonate + phosphate  (cytosol)
   Genes: unknown gene

3. 3-deoxy-manno-octulosonate cytidylyltransferase, EC 2.7.7.38
   CTP + 3-Deoxy-D-manno-2-octulosonate -> CMP-3-deoxy-D-manno-octulosonate + Diphosphate  (cytosol)
   Genes: g.29103.CDS.1486 or g.29103.CDS.1504

4. 3-deoxy-D-manno-octulosonic acid transferase
   CMP-3-deoxy-D-manno-octulosonate + KDO-lipid IV(A) <-> CMP + H+ + KDO(2)-lipid IV(A)  (cytosol)
   Genes: g.29103.CDS.1599

5. Endotoxin Synthesis (lauroyl transferase), EC 2.3.1.241
   Dodecanoyl-ACP (n-C12:0ACP) + KDO(2)-lipid IV(A) -> acyl carrier protein + KDO(2)-lipid IV(A) with laurate  (cytosol)
   Genes: g.29103.CDS.2177

6. Endotoxin Synthesis (myristoyl transferase), EC 2.3.1.243
   KDO(2)-lipid IV(A) with laurate + Myristoyl-ACP (n-C14:0ACP) -> acyl carrier protein + KDO(2)-lipid (A)  (cytosol)
   Genes: unknown gene

7. heptosyltransferase I (LPS core synthesis), EC 2.4
   ADP-L-glycero-D-manno-heptose + KDO(2)-lipid (A) -> ADP + H+ + heptosyl-kdo2-lipidA  (cytosol)
   Genes: unknown gene

8. heptosyltransferase II (LPS core synthesis), EC 2
   ADP-L-glycero-D-manno-heptose + heptosyl-kdo2-lipidA -> ADP + H+ + heptosyl-heptosyl-kdo2-lipidA  (cytosol)
   Genes: g.29103.CDS.1672 or g.29103.CDS.2806

9. LPS heptose kinase I (LPS core synthesis)
   ATP + heptosyl-heptosyl-kdo2-lipidA -> ADP + H+ + phospho-heptosyl-heptosyl-kdo2-lipidA  (cytosol)
   Genes: unknown gene

10. heptosyltransferase III (LPS core synthesis)
   ADP-L-glycero-D-manno-heptose + phospho-heptosyl-heptosyl-kdo2-lipidA -> ADP + H+ + heptosyl-phospho-heptosyl-heptosyl-kdo2-lipidA  (cytosol)
   Genes: unknown gene

11. LPS heptose kinase II (LPS core synthesis)
   ATP + heptosyl-phospho-heptosyl-heptosyl-kdo2-lipidA -> ADP + H+ + phospho-heptosyl-phospho-heptosyl-heptosyl-kdo2-lipidA  (cytosol)
   Genes: unknown gene

12. 3-deoxy-D-manno-octulosonic acid transferase III (LPS core biosynthesis)
   CMP-3-deoxy-D-manno-octulosonate + phospho-heptosyl-phospho-heptosyl-heptosyl-kdo2-lipidA -> CMP + H+ + kdo-phospho-heptosyl-phospho-heptosyl-heptosyl-kdo2-lipidA  (cytosol)
   Genes: unknown gene

13. rhamnosyltransferase I (LPS core biosynthesis)
   dTDP-L-rhamnose + kdo-phospho-heptosyl-phospho-heptosyl-heptosyl-kdo2-lipidA -> dTDP + H+ + inner core oligosaccharide lipid A (E coli)  (cytosol)
   Genes: unknown gene

14. glucosyltransferase I (LPS core synthesis)
   inner core oligosaccharide lipid A (E coli) + UDPglucose -> glucosyl-inner core oligosaccharide lipid A + H+ + UDP  (cytosol)
   Genes: unknown gene

15. galactosyltransferase I (LPS core synthesis)
   glucosyl-inner core oligosaccharide lipid A + UDPglucose -> galactosyl-glucosyl-inner core oligosaccharide lipid A + H+ + UDP  (cytosol)
   Genes: unknown gene

16. glucosyltransferase II (LPS core synthesis)
   galactosyl-glucosyl-inner core oligosaccharide lipid A + UDPglucose -> glucosyl-galactosyl-glucosyl-inner core oligosaccharide lipid A + H+ + UDP  (cytosol)
   Genes: unknown gene

17. glucosyltransferase III (LPS core synthesis)
   glucosyl-galactosyl-glucosyl-inner core oligosaccharide lipid A + UDPglucose -> glucosyl-glucosyl-galactosyl-glucosyl-inner core oligosaccharide lipid A + H+ + UDP  (cytosol)
   Genes: unknown gene

18. heptosyltransferase IV (LPS core synthesis), EC 2.4.1.56
   ADP-L-glycero-D-manno-heptose + glucosyl-glucosyl-galactosyl-glucosyl-inner core oligosaccharide lipid A -> ADP + core oligosaccharide lipid A + H+  (cytosol)
   Genes: unknown gene

19. 3-deoxy-D-manno-octulosonic acid transferase, EC 2.4.99.12
   CMP-3-deoxy-D-manno-octulosonate + 2,3,23-Tetrakis(beta-hydroxymyristoyl)-D-glucosaminyl-1,6-beta-D-glucosamine 1,4-bisphosphate -> CMP + H+ + KDO-lipid IV(A)  (cytosol)
   Genes: g.29103.CDS.1599

20. sedoheptulose 7-phosphate isomerase (reversible)
   Sedoheptulose 7-phosphate <-> D-Glycero-D-manno-heptose 7-phosphate  (cytosol)
   Genes: unknown gene

21. D-glycero-D-manno-heptose 7-phosphate kinase
   ATP + D-Glycero-D-manno-heptose 7-phosphate -> ADP + D-Glycero-D-manno-heptose 1,7-bisphosphate + H+  (cytosol)
   Genes: unknown gene

22. D-glycero-D-manno-heptose 1,7-bisphosphate phosphatase
   D-Glycero-D-manno-heptose 1,7-bisphosphate + H2O -> D-Glycero-D-manno-heptose 1-phosphate + phosphate  (cytosol)
   Genes: g.29103.CDS.2437

23. D-glycero-D-manno-hepose 1-phosphate adenyltransferase, EC 2.7.7.70
   ATP + D-Glycero-D-manno-heptose 1-phosphate + H+ -> ADP-D-glycero-D-manno-heptose + Diphosphate  (cytosol)
   Genes: unknown gene

24. ADP-D-glycero-D-manno-heptose epimerase, EC 5.1.3.20
   ADP-D-glycero-D-manno-heptose -> ADP-L-glycero-D-manno-heptose  (cytosol)
   Genes: g.29103.CDS.727

25. dTDP-4-dehydrorhamnose reductase, reversible
   dTDP-4-dehydro-6-deoxy-L-mannose(2-) + H+ + NADPH <-> dTDP-L-rhamnose + NADP+  (cytosol)
   Genes: unknown gene

26. UDP-3-O-acetylglucosamine deacetylase, EC 3.5.1.108
   H2O + UDP-3-O-(3-hydroxytetradecanoyl)-N-acetylglucosamine -> acetate + UDP-3-O-(3-hydroxytetradecanoyl)-D-glucosamine  (cytosol)
   Genes: g.29103.CDS.27

27. UDP-3-O-(3-hydroxymyristoyl)glucosamine acyltransferase, EC 2.3.1.191
   (R)-3-Hydroxytetradecanoyl-[acyl-carrier protein] + UDP-3-O-(3-hydroxytetradecanoyl)-D-glucosamine -> acyl carrier protein + H+ + UDP-2,3-bis(3-hydroxytetradecanoyl)glucosamine  (cytosol)
   Genes: g.29103.CDS.1657

28. Lipid A disaccaride synthase, EC 2.4.1.182
   2,3-Bis(3-hydroxytetradecanoyl)-beta-D-glucosaminyl 1-phosphate + UDP-2,3-bis(3-hydroxytetradecanoyl)glucosamine -> H+ + Lipid A Disaccharide + UDP  (cytosol)
   Genes: g.29103.CDS.1689

29. Tetraacyldisaccharide 4kinase, EC 2.7.1.130
   ATP + Lipid A Disaccharide -> ADP + H+ + 2,3,23-Tetrakis(beta-hydroxymyristoyl)-D-glucosaminyl-1,6-beta-D-glucosamine 1,4-bisphosphate  (cytosol)
   Genes: g.29103.CDS.1417

30. UDP-sugar hydrolase, EC 3.6.1.54
   H2O + UDP-2,3-bis(3-hydroxytetradecanoyl)glucosamine -> 2 H+ + 2,3-Bis(3-hydroxytetradecanoyl)-beta-D-glucosaminyl 1-phosphate + UMP  (cytosol)
   Genes: unknown gene

Genes: g.29103.CDS.727, g.29103.CDS.1599, g.29103.CDS.2177, g.29103.CDS.2437, g.29103.CDS.1672, g.29103.CDS.2806, g.29103.CDS.1486, g.29103.CDS.1504, g.29103.CDS.558, g.29103.CDS.1689, g.29103.CDS.1417, g.29103.CDS.1657, g.29103.CDS.27

Subsystem: Lipopolysaccharide biosynthesis